A KEGG organism pathway
Organism: Lactobacillus xylocopicola (Prokaryotes > Bacteria > Bacilli > Lactobacillus)
Genes are placed on KEGG's reference pathway by orthology. The organism may not use every step.

## Reaction sequence 1
1) Glycerone phosphate <=> D-Glyceraldehyde 3-phosphate. D-Glyceraldehyde 3-phosphate <=> Glycerone phosphate (R01015, EC 5.3.1.1). Catalysed by triosephosphate isomerase (TIM): tpiA (KIM322_05300).
2) D-Glyceraldehyde 3-phosphate <=> 3-Phospho-D-glyceroyl phosphate. D-Glyceraldehyde 3-phosphate + Orthophosphate + NAD+ <=> 3-Phospho-D-glyceroyl phosphate + NADH + H+ (R01061, EC 1.2.1.12). Catalysed by glyceraldehyde 3-phosphate dehydrogenase (phosphorylating): KIM322_05280, gapA (KIM322_14140).
3) 3-Phospho-D-glyceroyl phosphate <=> 3-Phospho-D-glycerate. ATP + 3-Phospho-D-glycerate <=> ADP + 3-Phospho-D-glyceroyl phosphate (R01512, EC 2.7.2.3). Catalysed by phosphoglycerate kinase: pgk (KIM322_05290).
4) 3-Phospho-D-glycerate <=> 2-Phospho-D-glycerate. 2-Phospho-D-glycerate <=> 3-Phospho-D-glycerate (R01518, EC 5.4.2.11). Catalysed by 2,3-bisphosphoglycerate-dependent phosphoglycerate mutase: gpmA_1 (KIM322_11110), gpmA_2 (KIM322_13540).
5) 2-Phospho-D-glycerate <=> Phosphoenolpyruvate. 2-Phospho-D-glycerate <=> Phosphoenolpyruvate + H2O (R00658, EC 4.2.1.11). Catalysed by enolase 1/2/3: eno (KIM322_08620).
6) Phosphoenolpyruvate => Pyruvate. ATP + Pyruvate <=> ADP + Phosphoenolpyruvate (R00200, EC 2.7.1.40). Catalysed by pyruvate kinase: kpyK (KIM322_07140).

## Reaction sequence 2 (genes listed for only part of it)
1) L-Aspartate => 4-Phospho-L-aspartate. ATP + L-Aspartate <=> ADP + 4-Phospho-L-aspartate (R00480, EC 2.7.2.4). Catalysed by aspartate kinase: KIM322_14530.
2) 4-Phospho-L-aspartate => L-Aspartate 4-semialdehyde. L-Aspartate 4-semialdehyde + Orthophosphate + NADP+ <=> 4-Phospho-L-aspartate + NADPH + H+ (R02291, EC 1.2.1.11). Catalysed by aspartate-semialdehyde dehydrogenase: asd (KIM322_14460).
3) L-Aspartate 4-semialdehyde => (2S,4S)-4-Hydroxy-2,3,4,5-tetrahydrodipicolinate. L-Aspartate 4-semialdehyde + Pyruvate <=> (2S,4S)-4-Hydroxy-2,3,4,5-tetrahydrodipicolinate + H2O (R10147, EC 4.3.3.7). Catalysed by 4-hydroxy-tetrahydrodipicolinate synthase: dapA (KIM322_14490).
4) (2S,4S)-4-Hydroxy-2,3,4,5-tetrahydrodipicolinate => 2,3,4,5-Tetrahydrodipicolinate. 2,3,4,5-Tetrahydrodipicolinate + NAD+ + H2O <=> (2S,4S)-4-Hydroxy-2,3,4,5-tetrahydrodipicolinate + NADH + H+ (R04198, EC 1.17.1.8). Catalysed by 4-hydroxy-tetrahydrodipicolinate reductase: dapB (KIM322_14480). Alternatively: 2,3,4,5-Tetrahydrodipicolinate + NADP+ + H2O <=> (2S,4S)-4-Hydroxy-2,3,4,5-tetrahydrodipicolinate + NADPH + H+ (R04199, EC 1.17.1.8). Catalysed by 4-hydroxy-tetrahydrodipicolinate reductase: dapB.
5) 2,3,4,5-Tetrahydrodipicolinate => N-Acetyl-L-2-amino-6-oxopimelate. Reaction R04364. No gene is listed for this step.
6) N-Acetyl-L-2-amino-6-oxopimelate => N6-Acetyl-LL-2,6-diaminoheptanedioate. N6-Acetyl-LL-2,6-diaminoheptanedioate + 2-Oxoglutarate <=> N-Acetyl-L-2-amino-6-oxopimelate + L-Glutamate (R04467, EC 2.6.1.-). Catalysed by aminotransferase: araT (KIM322_03340), KIM322_08060, KIM322_14470.
7) N6-Acetyl-LL-2,6-diaminoheptanedioate => LL-2,6-Diaminoheptanedioate. N6-Acetyl-LL-2,6-diaminoheptanedioate + H2O <=> Acetate + LL-2,6-Diaminoheptanedioate (R02733, EC 3.5.1.47). Catalysed by N-acetyldiaminopimelate deacetylase: KIM322_14500.
8) LL-2,6-Diaminoheptanedioate <=> meso-2,6-Diaminoheptanedioate (R02735, EC 5.1.1.7). Catalysed by diaminopimelate epimerase: dapF (KIM322_14540).
9) meso-2,6-Diaminoheptanedioate => L-Lysine. meso-2,6-Diaminoheptanedioate <=> L-Lysine + CO2 (R00451, EC 4.1.1.20). Catalysed by diaminopimelate decarboxylase: lysA (KIM322_14520).

## Reaction sequence 3 (genes listed for only part of it)
1) L-Aspartate => 4-Phospho-L-aspartate. Reaction R00480 (KIM322_14530), as in step 1 of reaction sequence 2.
2) 4-Phospho-L-aspartate => L-Aspartate 4-semialdehyde. Reaction R02291 (asd), as in step 2 of reaction sequence 2.
3) L-Aspartate 4-semialdehyde => (2S,4S)-4-Hydroxy-2,3,4,5-tetrahydrodipicolinate. Reaction R10147 (dapA), as in step 3 of reaction sequence 2.
4) (2S,4S)-4-Hydroxy-2,3,4,5-tetrahydrodipicolinate => 2,3,4,5-Tetrahydrodipicolinate. Reaction R04198 (dapB), as in step 4 of reaction sequence 2. Alternatively: Reaction R04199 (dapB), as in step 4 of reaction sequence 2.
5) 2,3,4,5-Tetrahydrodipicolinate => N-Succinyl-2-L-amino-6-oxoheptanedioate. Succinyl-CoA + 2,3,4,5-Tetrahydrodipicolinate + H2O <=> CoA + N-Succinyl-2-L-amino-6-oxoheptanedioate (R04365, EC 2.3.1.117). Catalysed by 2,3,4,5-tetrahydropyridine-2,6-dicarboxylate N-succinyltransferase: dapH (KIM322_14510).
6) N-Succinyl-2-L-amino-6-oxoheptanedioate => N-Succinyl-LL-2,6-diaminoheptanedioate. Reaction R04475. No gene is listed for this step.
7) N-Succinyl-LL-2,6-diaminoheptanedioate => LL-2,6-Diaminoheptanedioate. N-Succinyl-LL-2,6-diaminoheptanedioate + H2O <=> Succinate + LL-2,6-Diaminoheptanedioate (R02734, EC 3.5.1.18). Catalysed by succinyl-diaminopimelate desuccinylase: KIM322_13220.
8) LL-2,6-Diaminoheptanedioate => meso-2,6-Diaminoheptanedioate. Reaction R02735 (dapF), as in step 8 of reaction sequence 2.
9) meso-2,6-Diaminoheptanedioate => L-Lysine. Reaction R00451 (lysA), as in step 9 of reaction sequence 2.

## Reaction sequence 4 (genes listed for only part of it)
1) D-Ribulose 5-phosphate + Formaldehyde <=> D-arabino-Hex-3-ulose 6-phosphate. Reaction R05338. No gene is listed for this step.
2) D-arabino-Hex-3-ulose 6-phosphate <=> D-Fructose 6-phosphate. Reaction R05339. No gene is listed for this step.
3) D-Fructose 6-phosphate <=> D-Fructose 1,6-bisphosphate. ATP + D-Fructose 6-phosphate <=> ADP + D-Fructose 1,6-bisphosphate (R00756, EC 2.7.1.11). Catalysed by 6-phosphofructokinase 1: pfkA (KIM322_07130).
4) D-Fructose 1,6-bisphosphate <=> D-Glyceraldehyde 3-phosphate. D-Fructose 1,6-bisphosphate <=> Glycerone phosphate + D-Glyceraldehyde 3-phosphate (R01068, EC 4.1.2.13). Catalysed by fructose-bisphosphate aldolase, class II: fbaA (KIM322_10330), KIM322_14360.

## Further reactions
3-Methyl-2-oxobutanoic acid <=> L-Valine. L-Valine + 2-Oxoglutarate <=> 3-Methyl-2-oxobutanoic acid + L-Glutamate (R01214, EC 2.6.1.42). Catalysed by branched-chain amino acid aminotransferase: ilvE (KIM322_14730).
(S)-3-Methyl-2-oxopentanoic acid <=> L-Isoleucine. L-Isoleucine + 2-Oxoglutarate <=> (S)-3-Methyl-2-oxopentanoic acid + L-Glutamate (R02199, EC 2.6.1.42). Catalysed by branched-chain amino acid aminotransferase: ilvE.
L-Cystathionine => L-Homocysteine. L-Cystathionine + H2O <=> L-Homocysteine + Ammonia + Pyruvate (R01286, EC 4.4.1.13). Catalysed by cysteine-S-conjugate beta-lyase: KIM322_14640.
L-Methionine => S-Adenosyl-L-methionine. Orthophosphate + Diphosphate + S-Adenosyl-L-methionine <=> ATP + L-Methionine + H2O (R00177, EC 2.5.1.6). Catalysed by S-adenosylmethionine synthetase: metK (KIM322_10460).
S-Adenosyl-L-homocysteine => S-Ribosyl-L-homocysteine. S-Adenosyl-L-homocysteine + H2O <=> S-Ribosyl-L-homocysteine + Adenine (R00194, EC 3.2.2.9). Catalysed by adenosylhomocysteine nucleosidase: KIM322_06710.
Carbamoyl phosphate + L-Ornithine => L-Citrulline. Carbamoyl phosphate + L-Ornithine <=> Orthophosphate + L-Citrulline (R01398, EC 2.1.3.3). Catalysed by ornithine carbamoyltransferase: arcB (KIM322_12450).
D-Xylulose 5-phosphate <=> D-Ribulose 5-phosphate. D-Ribulose 5-phosphate <=> D-Xylulose 5-phosphate (R01529, EC 5.1.3.1). Catalysed by ribulose-phosphate 3-epimerase: KIM322_09450.
D-Ribulose 5-phosphate <=> D-Ribose 5-phosphate. D-Ribose 5-phosphate <=> D-Ribulose 5-phosphate (R01056, EC 5.3.1.6). Catalysed by ribose 5-phosphate isomerase A: rpiA (KIM322_03980).
(S)-1-Pyrroline-5-carboxylate => L-Proline. L-Proline + NADP+ <=> (S)-1-Pyrroline-5-carboxylate + NADPH + H+ (R01251, EC 1.5.1.2). Catalysed by pyrroline-5-carboxylate reductase: proC (KIM322_00670).
D-Ribose 5-phosphate => 5-Phospho-alpha-D-ribose 1-diphosphate. ATP + D-Ribose 5-phosphate <=> AMP + 5-Phospho-alpha-D-ribose 1-diphosphate (R01049, EC 2.7.6.1). Catalysed by ribose-phosphate pyrophosphokinase: KIM322_01340, prsA (KIM322_12540).
L-Aspartate => L-Asparagine. ATP + L-Aspartate + Ammonia <=> AMP + Diphosphate + L-Asparagine (R00483, EC 6.3.1.1). Catalysed by aspartate--ammonia ligase: asnA (KIM322_01240).
L-Aspartate => L-Asparagine. ATP + L-Aspartate + L-Glutamine + H2O <=> AMP + Diphosphate + L-Asparagine + L-Glutamate (R00578, EC 6.3.5.4). Catalysed by asparagine synthase (glutamine-hydrolysing): asnH (KIM322_13740).
L-Glutamate => L-Glutamine. ATP + L-Glutamate + Ammonia <=> ADP + Orthophosphate + L-Glutamine (R00253, EC 6.3.1.2). Catalysed by glutamine synthetase: glnA (KIM322_09740).
(S)-1-Pyrroline-5-carboxylate => L-Proline. L-Proline + NAD+ <=> (S)-1-Pyrroline-5-carboxylate + NADH + H+ (R01248, EC 1.5.1.2). Catalysed by pyrroline-5-carboxylate reductase: proC.
L-Leucine <=> 4-Methyl-2-oxopentanoate. L-Leucine + 2-Oxoglutarate <=> 4-Methyl-2-oxopentanoate + L-Glutamate (R01090, EC 2.6.1.42). Catalysed by branched-chain amino acid aminotransferase: ilvE.

This pathway is Biosynthesis of amino acids - Lactobacillus xylocopicola.
KEGG pathway lxo01230
Class: Pathway map

## Modules complete in this genome
Glycolysis, core module involving three-carbon compounds (M00002)
PRPP biosynthesis, ribose-5P => PRPP (M00005)
